Arginine biosynthesis - Klebsiella variicola DX120E
KEGG pathway kvd00220
Organism: Klebsiella variicola DX120E (Prokaryotes > Bacteria > Enterobacteria > Klebsiella)
Derived from the reference map by orthology, which does not show that the pathway is active here.
Class: Metabolism > Amino acid metabolism

## Ornithine biosynthesis, glutamate => ornithine (module M00028, complete in this genome)
(1) L-Glutamate => N-Acetyl-L-glutamate. Acetyl-CoA + L-Glutamate <=> CoA + N-Acetyl-L-glutamate (R00259, EC 2.3.1.1). Catalysed by amino-acid N-acetyltransferase: KR75_03710.
(2) N-Acetyl-L-glutamate => N-Acetyl-L-glutamate 5-phosphate. ATP + N-Acetyl-L-glutamate <=> ADP + N-Acetyl-L-glutamate 5-phosphate (R02649, EC 2.7.2.8). Catalysed by acetylglutamate kinase: KR75_08765.
(3) N-Acetyl-L-glutamate 5-phosphate => N-Acetyl-L-glutamate 5-semialdehyde. N-Acetyl-L-glutamate 5-semialdehyde + Orthophosphate + NADP+ <=> N-Acetyl-L-glutamate 5-phosphate + NADPH + H+ (R03443, EC 1.2.1.38). Catalysed by N-acetyl-gamma-glutamyl-phosphate reductase: KR75_08760.
(4) N-Acetyl-L-glutamate 5-semialdehyde => N-Acetylornithine. N-Acetylornithine + 2-Oxoglutarate <=> N-Acetyl-L-glutamate 5-semialdehyde + L-Glutamate (R02283, EC 2.6.1.11). Catalysed by acetylornithine/N-succinyldiaminopimelate aminotransferase: KR75_06275.
(5) N-Acetylornithine => L-Ornithine. N-Acetylornithine + H2O <=> Acetate + L-Ornithine (R00669, EC 3.5.1.16). Catalysed by acetylornithine deacetylase: KR75_19645, KR75_08755.

## Arginine biosynthesis, ornithine => arginine (module M00844, complete in this genome)
(1) Carbamoyl phosphate + L-Ornithine => L-Citrulline. Carbamoyl phosphate + L-Ornithine <=> Orthophosphate + L-Citrulline (R01398, EC 2.1.3.3). Catalysed by ornithine carbamoyltransferase: KR75_10800.
(2) L-Citrulline + L-Aspartate => N-(L-Arginino)succinate. ATP + L-Citrulline + L-Aspartate <=> AMP + Diphosphate + N-(L-Arginino)succinate (R01954, EC 6.3.4.5). Catalysed by argininosuccinate synthase: KR75_05440.
(3) N-(L-Arginino)succinate => L-Arginine + Fumarate. N-(L-Arginino)succinate <=> Fumarate + L-Arginine (R01086, EC 4.3.2.1). Catalysed by argininosuccinate lyase: KR75_08770.

## Further reactions
* N-Acetyl-L-citrulline => L-Citrulline. N-Acetyl-L-citrulline + H2O <=> Acetate + L-Citrulline (R09107, EC 3.5.1.16). Catalysed by acetylornithine deacetylase: KR75_19645, KR75_08755.
* Ammonia => L-Glutamine. ATP + L-Glutamate + Ammonia <=> ADP + Orthophosphate + L-Glutamine (R00253, EC 6.3.1.2). Catalysed by glutamine synthetase: KR75_08405.
* L-Arginine => L-Ornithine + Urea. L-Arginine + H2O <=> L-Ornithine + Urea (R00551, EC 3.5.3.1). Catalysed by arginase: KR75_17445.
* L-Glutamate <=> Ammonia. L-Glutamate + NAD+ + H2O <=> 2-Oxoglutarate + Ammonia + NADH + H+ (R00243, EC 1.4.1.3). Catalysed by glutamate dehydrogenase (NAD(P)+): KR75_19830.
* L-Glutamate <=> Ammonia. L-Glutamate + NADP+ + H2O <=> 2-Oxoglutarate + Ammonia + NADPH + H+ (R00248, EC 1.4.1.3, 1.4.1.4). Catalysed by glutamate dehydrogenase (NAD(P)+): KR75_19830; glutamate dehydrogenase (NADP+): KR75_18625.
* L-Glutamine => Ammonia. L-Glutamine + H2O <=> L-Glutamate + Ammonia (R00256, EC 3.5.1.2). Catalysed by glutaminase: KR75_20685.
* Urea <=> Urea-1-carboxylate. ATP + Urea + HCO3- <=> ADP + Orthophosphate + Urea-1-carboxylate (R00774, EC 6.3.4.6). Catalysed by urea/guanidine carboxylase: KR75_21430.
* Urea-1-carboxylate => CO2. Urea-1-carboxylate + H2O <=> 2 CO2 + 2 Ammonia (R00005, EC 3.5.1.54). Catalysed by allophanate hydrolase: KR75_21425.
* Urea => Ammonia + HCO3-. Urea + 2 H2O <=> HCO3- + 2 Ammonia (R13420, EC 3.5.1.5). Catalysed by urease subunit alpha: KR75_04875; urease subunit beta: KR75_04870; urease subunit gamma: KR75_04865.
* 2-Oxoglutarate => L-Glutamate. L-Alanine + 2-Oxoglutarate <=> Pyruvate + L-Glutamate (R00258, EC 2.6.1.2). Catalysed by alanine-synthesizing transaminase: KR75_00925.
* 2-Oxoglutarate => L-Glutamate. L-Aspartate + 2-Oxoglutarate <=> Oxaloacetate + L-Glutamate (R00355, EC 2.6.1.1). Catalysed by aspartate aminotransferase: KR75_25800, KR75_18330; aspartate aminotransferase: KR75_16930.

## Modules complete in this genome
* Ornithine biosynthesis, glutamate => ornithine (M00028)
* Arginine biosynthesis, ornithine => arginine (M00844)
